ecYeastGEM_Std (SysBioChalmers/workshops): Phosphatidylinositol signaling system (part 2 of 4)
Organism: Saccharomyces cerevisiae S288C
400 reactions and 22 genes.

87. phosphatidylinositol 4-kinase (1-18:1, 2-16:1), Golgi membrane (No1) (r_2839No1)
   ATP [Golgi membrane] + 1-phosphatidyl-1D-myo-inositol (1-18:1, 2-16:1) [Golgi membrane] + 0.00010028 prot_P39104 [cytoplasm] + 0.00010028 prot_Q06389 [cytoplasm] → H+ [Golgi membrane] + ADP [Golgi membrane] + 1-phosphatidyl-1D-myo-inositol 4-phosphate (1-18:1, 2-16:1) [Golgi membrane]
   Genes: FRQ1 [YDR373W] and PIK1 [YNL267W]

88. PI 4-P phosphatase (1-18:1, 2-16:1), Golgi membrane (No1) (r_3171No1)
   H2O [Golgi membrane] + 1-phosphatidyl-1D-myo-inositol 4-phosphate (1-18:1, 2-16:1) [Golgi membrane] + 3.3347e-07 prot_P32368 [cytoplasm] → phosphate [Golgi membrane] + 1-phosphatidyl-1D-myo-inositol (1-18:1, 2-16:1) [Golgi membrane]
   Genes: SAC1 [YKL212W]

89. PI 3-P phosphatase (1-16:0, 2-18:1), Golgi membrane (No1) (r_3140No1)
   H2O [Golgi membrane] + 1-phosphatidyl-1D-myo-inositol 3-phosphate (1-16:0, 2-18:1) [Golgi membrane] + 3.3347e-07 prot_P32368 [cytoplasm] → phosphate [Golgi membrane] + 1-phosphatidyl-1D-myo-inositol (1-16:0, 2-18:1) [Golgi membrane]
   Genes: SAC1 [YKL212W]

90. phosphatidylinositol 4-kinase (1-16:0, 2-18:1), Golgi membrane (No1) (r_2840No1)
   ATP [Golgi membrane] + 1-phosphatidyl-1D-myo-inositol (1-16:0, 2-18:1) [Golgi membrane] + 0.00010028 prot_P39104 [cytoplasm] + 0.00010028 prot_Q06389 [cytoplasm] → H+ [Golgi membrane] + ADP [Golgi membrane] + 1-phosphatidyl-1D-myo-inositol 4-phosphate (1-16:0, 2-18:1) [Golgi membrane]
   Genes: FRQ1 [YDR373W] and PIK1 [YNL267W]

91. PI 4-P phosphatase (1-16:0, 2-18:1), Golgi membrane (No1) (r_3172No1)
   H2O [Golgi membrane] + 1-phosphatidyl-1D-myo-inositol 4-phosphate (1-16:0, 2-18:1) [Golgi membrane] + 3.3347e-07 prot_P32368 [cytoplasm] → phosphate [Golgi membrane] + 1-phosphatidyl-1D-myo-inositol (1-16:0, 2-18:1) [Golgi membrane]
   Genes: SAC1 [YKL212W]

92. PI 3-P phosphatase (1-16:1, 2-18:1), Golgi membrane (No1) (r_3141No1)
   H2O [Golgi membrane] + 1-phosphatidyl-1D-myo-inositol 3-phosphate (1-16:1, 2-18:1) [Golgi membrane] + 3.3347e-07 prot_P32368 [cytoplasm] → phosphate [Golgi membrane] + 1-phosphatidyl-1D-myo-inositol (1-16:1, 2-18:1) [Golgi membrane]
   Genes: SAC1 [YKL212W]

93. phosphatidylinositol 4-kinase (1-16:1, 2-18:1), Golgi membrane (No1) (r_2841No1)
   ATP [Golgi membrane] + 1-phosphatidyl-1D-myo-inositol (1-16:1, 2-18:1) [Golgi membrane] + 0.00010028 prot_P39104 [cytoplasm] + 0.00010028 prot_Q06389 [cytoplasm] → H+ [Golgi membrane] + ADP [Golgi membrane] + 1-phosphatidyl-1D-myo-inositol 4-phosphate (1-16:1, 2-18:1) [Golgi membrane]
   Genes: FRQ1 [YDR373W] and PIK1 [YNL267W]

94. PI 4-P phosphatase (1-16:1, 2-18:1), Golgi membrane (No1) (r_3173No1)
   H2O [Golgi membrane] + 1-phosphatidyl-1D-myo-inositol 4-phosphate (1-16:1, 2-18:1) [Golgi membrane] + 3.3347e-07 prot_P32368 [cytoplasm] → phosphate [Golgi membrane] + 1-phosphatidyl-1D-myo-inositol (1-16:1, 2-18:1) [Golgi membrane]
   Genes: SAC1 [YKL212W]

95. PI 3-P phosphatase (1-18:0, 2-18:1), Golgi membrane (No1) (r_3142No1)
   H2O [Golgi membrane] + 1-phosphatidyl-1D-myo-inositol 3-phosphate (1-18:0, 2-18:1) [Golgi membrane] + 3.3347e-07 prot_P32368 [cytoplasm] → phosphate [Golgi membrane] + 1-phosphatidyl-1D-myo-inositol (1-18:0, 2-18:1) [Golgi membrane]
   Genes: SAC1 [YKL212W]

96. phosphatidylinositol 4-kinase (1-18:0, 2-18:1), Golgi membrane (No1) (r_2842No1)
   ATP [Golgi membrane] + 1-phosphatidyl-1D-myo-inositol (1-18:0, 2-18:1) [Golgi membrane] + 0.00010028 prot_P39104 [cytoplasm] + 0.00010028 prot_Q06389 [cytoplasm] → H+ [Golgi membrane] + ADP [Golgi membrane] + 1-phosphatidyl-1D-myo-inositol 4-phosphate (1-18:0, 2-18:1) [Golgi membrane]
   Genes: FRQ1 [YDR373W] and PIK1 [YNL267W]

97. PI 4-P phosphatase (1-18:0, 2-18:1), Golgi membrane (No1) (r_3174No1)
   H2O [Golgi membrane] + 1-phosphatidyl-1D-myo-inositol 4-phosphate (1-18:0, 2-18:1) [Golgi membrane] + 3.3347e-07 prot_P32368 [cytoplasm] → phosphate [Golgi membrane] + 1-phosphatidyl-1D-myo-inositol (1-18:0, 2-18:1) [Golgi membrane]
   Genes: SAC1 [YKL212W]

98. PI 3-P phosphatase (1-18:1, 2-18:1), Golgi membrane (No1) (r_3143No1)
   H2O [Golgi membrane] + 1-phosphatidyl-1D-myo-inositol 3-phosphate (1-18:1, 2-18:1) [Golgi membrane] + 3.3347e-07 prot_P32368 [cytoplasm] → phosphate [Golgi membrane] + 1-phosphatidyl-1D-myo-inositol (1-18:1, 2-18:1) [Golgi membrane]
   Genes: SAC1 [YKL212W]

99. phosphatidylinositol 4-kinase (1-18:1, 2-18:1), Golgi membrane (No1) (r_2843No1)
   ATP [Golgi membrane] + 1-phosphatidyl-1D-myo-inositol (1-18:1, 2-18:1) [Golgi membrane] + 0.00010028 prot_P39104 [cytoplasm] + 0.00010028 prot_Q06389 [cytoplasm] → H+ [Golgi membrane] + ADP [Golgi membrane] + 1-phosphatidyl-1D-myo-inositol 4-phosphate (1-18:1, 2-18:1) [Golgi membrane]
   Genes: FRQ1 [YDR373W] and PIK1 [YNL267W]

100. PI 4-P phosphatase (1-18:1, 2-18:1), Golgi membrane (No1) (r_3175No1)
   H2O [Golgi membrane] + 1-phosphatidyl-1D-myo-inositol 4-phosphate (1-18:1, 2-18:1) [Golgi membrane] + 3.3347e-07 prot_P32368 [cytoplasm] → phosphate [Golgi membrane] + 1-phosphatidyl-1D-myo-inositol (1-18:1, 2-18:1) [Golgi membrane]
   Genes: SAC1 [YKL212W]

101. PI 3,5-P2 phosphatase (1-16:0, 2-16:1), cell envelope (arm) (arm_r_3176)
   H2O + 1-phosphatidyl-1D-myo-inositol 3,5-bisphosphate (1-16:0, 2-16:1) → pmet_r_3176  (cell envelope)
   Genes: INP52 [YNL106C] or INP53 [YOR109W]

102. PI 3,5-P2 phosphatase (1-16:0, 2-16:1), cell envelope (No1) (r_3176No1)
   2.5253e-05 prot_P50942 [cytoplasm] + pmet_r_3176 [cell envelope] → 1-phosphatidyl-1D-myo-inositol 3-phosphate (1-16:0, 2-16:1) [cell envelope] + phosphate [cell envelope]
   Genes: INP52 [YNL106C]

103. PI 3-P phosphatase (1-16:0, 2-16:1), cell envelope (arm) (arm_r_3112)
   H2O + 1-phosphatidyl-1D-myo-inositol 3-phosphate (1-16:0, 2-16:1) → pmet_r_3112  (cell envelope)
   Genes: INP52 [YNL106C] or INP53 [YOR109W]

104. PI 3-P phosphatase (1-16:0, 2-16:1), cell envelope (No1) (r_3112No1)
   pmet_r_3112 [cell envelope] + 2.5253e-05 prot_P50942 [cytoplasm] → 1-phosphatidyl-1D-myo-inositol (1-16:0, 2-16:1) [cell envelope] + phosphate [cell envelope]
   Genes: INP52 [YNL106C]

105. phosphatidylinositol 4-kinase (1-16:0, 2-16:1), cell envelope (arm) (arm_r_2820)
   ATP + 1-phosphatidyl-1D-myo-inositol (1-16:0, 2-16:1) → pmet_r_2820  (cell envelope)
   Genes: LSB6 [YJL100W] or STT4 [YLR305C]

106. phosphatidylinositol 4-kinase (1-16:0, 2-16:1), cell envelope (No1) (r_2820No1)
   pmet_r_2820 [cell envelope] + 0.00010028 prot_P42951 [cytoplasm] → H+ [cell envelope] + ADP [cell envelope] + 1-phosphatidyl-1D-myo-inositol 4-phosphate (1-16:0, 2-16:1) [cell envelope]
   Genes: LSB6 [YJL100W]

107. PI 4-P 5-kinase (1-16:0, 2-16:1), cell envelope (No1) (r_2868No1)
   ATP [cell envelope] + 1-phosphatidyl-1D-myo-inositol 4-phosphate (1-16:0, 2-16:1) [cell envelope] + 0.00015525 prot_P38994 [cytoplasm] → H+ [cell envelope] + ADP [cell envelope] + 1-phosphatidyl-1D-myo-inositol 4,5-bisphosphate (1-16:0, 2-16:1) [cell envelope]
   Genes: MSS4 [YDR208W]

108. PI 4,5-P2 phosphatase (1-16:0, 2-16:1), cell envelope (arm) (arm_r_3192)
   1-phosphatidyl-1D-myo-inositol 4,5-bisphosphate (1-16:0, 2-16:1) + H2O → pmet_r_3192  (cell envelope)
   Genes: INP51 [YIL002C] or INP52 [YNL106C] or INP53 [YOR109W]

109. PI 4,5-P2 phosphatase (1-16:0, 2-16:1), cell envelope (No1) (r_3192No1)
   pmet_r_3192 [cell envelope] + 2.5253e-05 prot_P40559 [cytoplasm] → 1-phosphatidyl-1D-myo-inositol 4-phosphate (1-16:0, 2-16:1) [cell envelope] + phosphate [cell envelope]
   Genes: INP51 [YIL002C]

110. PI 4-P phosphatase (1-16:0, 2-16:1), cell envelope (arm) (arm_r_3144)
   1-phosphatidyl-1D-myo-inositol 4-phosphate (1-16:0, 2-16:1) + H2O → pmet_r_3144  (cell envelope)
   Genes: INP52 [YNL106C] or INP53 [YOR109W]

111. PI 4-P phosphatase (1-16:0, 2-16:1), cell envelope (No1) (r_3144No1)
   2.5253e-05 prot_P50942 [cytoplasm] + pmet_r_3144 [cell envelope] → 1-phosphatidyl-1D-myo-inositol (1-16:0, 2-16:1) [cell envelope] + phosphate [cell envelope]
   Genes: INP52 [YNL106C]

112. PI 4-P phosphatase (1-16:0, 2-16:1), cell envelope (No2) (r_3144No2)
   2.5253e-05 prot_Q12271 [cytoplasm] + pmet_r_3144 [cell envelope] → 1-phosphatidyl-1D-myo-inositol (1-16:0, 2-16:1) [cell envelope] + phosphate [cell envelope]
   Genes: INP53 [YOR109W]

113. PI 4,5-P2 phosphatase (1-16:0, 2-16:1), cell envelope (No2) (r_3192No2)
   2.5253e-05 prot_P50942 [cytoplasm] + pmet_r_3192 [cell envelope] → 1-phosphatidyl-1D-myo-inositol 4-phosphate (1-16:0, 2-16:1) [cell envelope] + phosphate [cell envelope]
   Genes: INP52 [YNL106C]

114. PI 4,5-P2 phosphatase (1-16:0, 2-16:1), cell envelope (No3) (r_3192No3)
   2.5253e-05 prot_Q12271 [cytoplasm] + pmet_r_3192 [cell envelope] → 1-phosphatidyl-1D-myo-inositol 4-phosphate (1-16:0, 2-16:1) [cell envelope] + phosphate [cell envelope]
   Genes: INP53 [YOR109W]

115. phosphatidylinositol 4-kinase (1-16:0, 2-16:1), cell envelope (No2) (r_2820No2)
   pmet_r_2820 [cell envelope] + 0.00010028 prot_P37297 [cytoplasm] → H+ [cell envelope] + ADP [cell envelope] + 1-phosphatidyl-1D-myo-inositol 4-phosphate (1-16:0, 2-16:1) [cell envelope]
   Genes: STT4 [YLR305C]

116. PI 3-P phosphatase (1-16:0, 2-16:1), cell envelope (No2) (r_3112No2)
   pmet_r_3112 [cell envelope] + 2.5253e-05 prot_Q12271 [cytoplasm] → 1-phosphatidyl-1D-myo-inositol (1-16:0, 2-16:1) [cell envelope] + phosphate [cell envelope]
   Genes: INP53 [YOR109W]

117. PI 3,5-P2 phosphatase (1-16:0, 2-16:1), cell envelope (No2) (r_3176No2)
   2.5253e-05 prot_Q12271 [cytoplasm] + pmet_r_3176 [cell envelope] → 1-phosphatidyl-1D-myo-inositol 3-phosphate (1-16:0, 2-16:1) [cell envelope] + phosphate [cell envelope]
   Genes: INP53 [YOR109W]

118. PI 3,5-P2 phosphatase (1-16:1, 2-16:1), cell envelope (arm) (arm_r_3177)
   H2O + 1-phosphatidyl-1D-myo-inositol 3,5-bisphosphate (1-16:1, 2-16:1) → pmet_r_3177  (cell envelope)
   Genes: INP52 [YNL106C] or INP53 [YOR109W]

119. PI 3,5-P2 phosphatase (1-16:1, 2-16:1), cell envelope (No1) (r_3177No1)
   2.5253e-05 prot_P50942 [cytoplasm] + pmet_r_3177 [cell envelope] → phosphate [cell envelope] + 1-phosphatidyl-1D-myo-inositol 3-phosphate (1-16:1, 2-16:1) [cell envelope]
   Genes: INP52 [YNL106C]

120. PI 3-P phosphatase (1-16:1, 2-16:1), cell envelope (arm) (arm_r_3113)
   H2O + 1-phosphatidyl-1D-myo-inositol 3-phosphate (1-16:1, 2-16:1) → pmet_r_3113  (cell envelope)
   Genes: INP52 [YNL106C] or INP53 [YOR109W]

121. PI 3-P phosphatase (1-16:1, 2-16:1), cell envelope (No1) (r_3113No1)
   2.5253e-05 prot_P50942 [cytoplasm] + pmet_r_3113 [cell envelope] → 1-phosphatidyl-1D-myo-inositol (1-16:1, 2-16:1) [cell envelope] + phosphate [cell envelope]
   Genes: INP52 [YNL106C]

122. phosphatidylinositol 4-kinase (1-16:1, 2-16:1), cell envelope (arm) (arm_r_2821)
   ATP + 1-phosphatidyl-1D-myo-inositol (1-16:1, 2-16:1) → pmet_r_2821  (cell envelope)
   Genes: LSB6 [YJL100W] or STT4 [YLR305C]

123. phosphatidylinositol 4-kinase (1-16:1, 2-16:1), cell envelope (No1) (r_2821No1)
   0.00010028 prot_P42951 [cytoplasm] + pmet_r_2821 [cell envelope] → H+ [cell envelope] + ADP [cell envelope] + 1-phosphatidyl-1D-myo-inositol 4-phosphate (1-16:1, 2-16:1) [cell envelope]
   Genes: LSB6 [YJL100W]

124. PI 4-P 5-kinase (1-16:1, 2-16:1), cell envelope (No1) (r_2869No1)
   ATP [cell envelope] + 1-phosphatidyl-1D-myo-inositol 4-phosphate (1-16:1, 2-16:1) [cell envelope] + 0.00015525 prot_P38994 [cytoplasm] → H+ [cell envelope] + ADP [cell envelope] + 1-phosphatidyl-1D-myo-inositol 4,5-bisphosphate (1-16:1, 2-16:1) [cell envelope]
   Genes: MSS4 [YDR208W]

125. PI 4,5-P2 phosphatase (1-16:1, 2-16:1), cell envelope (arm) (arm_r_3193)
   1-phosphatidyl-1D-myo-inositol 4,5-bisphosphate (1-16:1, 2-16:1) + H2O → pmet_r_3193  (cell envelope)
   Genes: INP51 [YIL002C] or INP52 [YNL106C] or INP53 [YOR109W]

126. PI 4,5-P2 phosphatase (1-16:1, 2-16:1), cell envelope (No1) (r_3193No1)
   2.5253e-05 prot_P40559 [cytoplasm] + pmet_r_3193 [cell envelope] → 1-phosphatidyl-1D-myo-inositol 4-phosphate (1-16:1, 2-16:1) [cell envelope] + phosphate [cell envelope]
   Genes: INP51 [YIL002C]

127. PI 4-P phosphatase (1-16:1, 2-16:1), cell envelope (arm) (arm_r_3145)
   1-phosphatidyl-1D-myo-inositol 4-phosphate (1-16:1, 2-16:1) + H2O → pmet_r_3145  (cell envelope)
   Genes: INP52 [YNL106C] or INP53 [YOR109W]

128. PI 4-P phosphatase (1-16:1, 2-16:1), cell envelope (No1) (r_3145No1)
   2.5253e-05 prot_P50942 [cytoplasm] + pmet_r_3145 [cell envelope] → 1-phosphatidyl-1D-myo-inositol (1-16:1, 2-16:1) [cell envelope] + phosphate [cell envelope]
   Genes: INP52 [YNL106C]

129. PI 4-P phosphatase (1-16:1, 2-16:1), cell envelope (No2) (r_3145No2)
   2.5253e-05 prot_Q12271 [cytoplasm] + pmet_r_3145 [cell envelope] → 1-phosphatidyl-1D-myo-inositol (1-16:1, 2-16:1) [cell envelope] + phosphate [cell envelope]
   Genes: INP53 [YOR109W]

130. PI 4,5-P2 phosphatase (1-16:1, 2-16:1), cell envelope (No2) (r_3193No2)
   2.5253e-05 prot_P50942 [cytoplasm] + pmet_r_3193 [cell envelope] → 1-phosphatidyl-1D-myo-inositol 4-phosphate (1-16:1, 2-16:1) [cell envelope] + phosphate [cell envelope]
   Genes: INP52 [YNL106C]

131. PI 4,5-P2 phosphatase (1-16:1, 2-16:1), cell envelope (No3) (r_3193No3)
   2.5253e-05 prot_Q12271 [cytoplasm] + pmet_r_3193 [cell envelope] → 1-phosphatidyl-1D-myo-inositol 4-phosphate (1-16:1, 2-16:1) [cell envelope] + phosphate [cell envelope]
   Genes: INP53 [YOR109W]

132. phosphatidylinositol 4-kinase (1-16:1, 2-16:1), cell envelope (No2) (r_2821No2)
   0.00010028 prot_P37297 [cytoplasm] + pmet_r_2821 [cell envelope] → H+ [cell envelope] + ADP [cell envelope] + 1-phosphatidyl-1D-myo-inositol 4-phosphate (1-16:1, 2-16:1) [cell envelope]
   Genes: STT4 [YLR305C]

133. PI 3-P phosphatase (1-16:1, 2-16:1), cell envelope (No2) (r_3113No2)
   2.5253e-05 prot_Q12271 [cytoplasm] + pmet_r_3113 [cell envelope] → 1-phosphatidyl-1D-myo-inositol (1-16:1, 2-16:1) [cell envelope] + phosphate [cell envelope]
   Genes: INP53 [YOR109W]

134. PI 3,5-P2 phosphatase (1-16:1, 2-16:1), cell envelope (No2) (r_3177No2)
   2.5253e-05 prot_Q12271 [cytoplasm] + pmet_r_3177 [cell envelope] → phosphate [cell envelope] + 1-phosphatidyl-1D-myo-inositol 3-phosphate (1-16:1, 2-16:1) [cell envelope]
   Genes: INP53 [YOR109W]

135. PI 3,5-P2 phosphatase (1-18:0, 2-16:1), cell envelope (arm) (arm_r_3178)
   H2O + 1-phosphatidyl-1D-myo-inositol 3,5-bisphosphate (1-18:0, 2-16:1) → pmet_r_3178  (cell envelope)
   Genes: INP52 [YNL106C] or INP53 [YOR109W]

136. PI 3,5-P2 phosphatase (1-18:0, 2-16:1), cell envelope (No1) (r_3178No1)
   2.5253e-05 prot_P50942 [cytoplasm] + pmet_r_3178 [cell envelope] → phosphate [cell envelope] + 1-phosphatidyl-1D-myo-inositol 3-phosphate (1-18:0, 2-16:1) [cell envelope]
   Genes: INP52 [YNL106C]

137. PI 3-P phosphatase (1-18:0, 2-16:1), cell envelope (arm) (arm_r_3114)
   H2O + 1-phosphatidyl-1D-myo-inositol 3-phosphate (1-18:0, 2-16:1) → pmet_r_3114  (cell envelope)
   Genes: INP52 [YNL106C] or INP53 [YOR109W]

138. PI 3-P phosphatase (1-18:0, 2-16:1), cell envelope (No1) (r_3114No1)
   2.5253e-05 prot_P50942 [cytoplasm] + pmet_r_3114 [cell envelope] → 1-phosphatidyl-1D-myo-inositol (1-18:0, 2-16:1) [cell envelope] + phosphate [cell envelope]
   Genes: INP52 [YNL106C]

139. phosphatidylinositol 4-kinase (1-18:0, 2-16:1), cell envelope (arm) (arm_r_2822)
   ATP + 1-phosphatidyl-1D-myo-inositol (1-18:0, 2-16:1) → pmet_r_2822  (cell envelope)
   Genes: LSB6 [YJL100W] or STT4 [YLR305C]

140. phosphatidylinositol 4-kinase (1-18:0, 2-16:1), cell envelope (No1) (r_2822No1)
   0.00010028 prot_P42951 [cytoplasm] + pmet_r_2822 [cell envelope] → H+ [cell envelope] + ADP [cell envelope] + 1-phosphatidyl-1D-myo-inositol 4-phosphate (1-18:0, 2-16:1) [cell envelope]
   Genes: LSB6 [YJL100W]

141. PI 4-P 5-kinase (1-18:0, 2-16:1), cell envelope (No1) (r_2870No1)
   ATP [cell envelope] + 1-phosphatidyl-1D-myo-inositol 4-phosphate (1-18:0, 2-16:1) [cell envelope] + 0.00015525 prot_P38994 [cytoplasm] → H+ [cell envelope] + ADP [cell envelope] + 1-phosphatidyl-1D-myo-inositol 4,5-bisphosphate (1-18:0, 2-16:1) [cell envelope]
   Genes: MSS4 [YDR208W]

142. PI 4,5-P2 phosphatase (1-18:0, 2-16:1), cell envelope (arm) (arm_r_3194)
   1-phosphatidyl-1D-myo-inositol 4,5-bisphosphate (1-18:0, 2-16:1) + H2O → pmet_r_3194  (cell envelope)
   Genes: INP51 [YIL002C] or INP52 [YNL106C] or INP53 [YOR109W]

143. PI 4,5-P2 phosphatase (1-18:0, 2-16:1), cell envelope (No1) (r_3194No1)
   2.5253e-05 prot_P40559 [cytoplasm] + pmet_r_3194 [cell envelope] → 1-phosphatidyl-1D-myo-inositol 4-phosphate (1-18:0, 2-16:1) [cell envelope] + phosphate [cell envelope]
   Genes: INP51 [YIL002C]

144. PI 4-P phosphatase (1-18:0, 2-16:1), cell envelope (arm) (arm_r_3146)
   1-phosphatidyl-1D-myo-inositol 4-phosphate (1-18:0, 2-16:1) + H2O → pmet_r_3146  (cell envelope)
   Genes: INP52 [YNL106C] or INP53 [YOR109W]

145. PI 4-P phosphatase (1-18:0, 2-16:1), cell envelope (No1) (r_3146No1)
   2.5253e-05 prot_P50942 [cytoplasm] + pmet_r_3146 [cell envelope] → 1-phosphatidyl-1D-myo-inositol (1-18:0, 2-16:1) [cell envelope] + phosphate [cell envelope]
   Genes: INP52 [YNL106C]

146. PI 4-P phosphatase (1-18:0, 2-16:1), cell envelope (No2) (r_3146No2)
   2.5253e-05 prot_Q12271 [cytoplasm] + pmet_r_3146 [cell envelope] → 1-phosphatidyl-1D-myo-inositol (1-18:0, 2-16:1) [cell envelope] + phosphate [cell envelope]
   Genes: INP53 [YOR109W]

147. PI 4,5-P2 phosphatase (1-18:0, 2-16:1), cell envelope (No2) (r_3194No2)
   2.5253e-05 prot_P50942 [cytoplasm] + pmet_r_3194 [cell envelope] → 1-phosphatidyl-1D-myo-inositol 4-phosphate (1-18:0, 2-16:1) [cell envelope] + phosphate [cell envelope]
   Genes: INP52 [YNL106C]

148. PI 4,5-P2 phosphatase (1-18:0, 2-16:1), cell envelope (No3) (r_3194No3)
   2.5253e-05 prot_Q12271 [cytoplasm] + pmet_r_3194 [cell envelope] → 1-phosphatidyl-1D-myo-inositol 4-phosphate (1-18:0, 2-16:1) [cell envelope] + phosphate [cell envelope]
   Genes: INP53 [YOR109W]

149. phosphatidylinositol 4-kinase (1-18:0, 2-16:1), cell envelope (No2) (r_2822No2)
   0.00010028 prot_P37297 [cytoplasm] + pmet_r_2822 [cell envelope] → H+ [cell envelope] + ADP [cell envelope] + 1-phosphatidyl-1D-myo-inositol 4-phosphate (1-18:0, 2-16:1) [cell envelope]
   Genes: STT4 [YLR305C]

150. PI 3-P phosphatase (1-18:0, 2-16:1), cell envelope (No2) (r_3114No2)
   2.5253e-05 prot_Q12271 [cytoplasm] + pmet_r_3114 [cell envelope] → 1-phosphatidyl-1D-myo-inositol (1-18:0, 2-16:1) [cell envelope] + phosphate [cell envelope]
   Genes: INP53 [YOR109W]

151. PI 3,5-P2 phosphatase (1-18:0, 2-16:1), cell envelope (No2) (r_3178No2)
   2.5253e-05 prot_Q12271 [cytoplasm] + pmet_r_3178 [cell envelope] → phosphate [cell envelope] + 1-phosphatidyl-1D-myo-inositol 3-phosphate (1-18:0, 2-16:1) [cell envelope]
   Genes: INP53 [YOR109W]

152. PI 3,5-P2 phosphatase (1-18:1, 2-16:1), cell envelope (arm) (arm_r_3179)
   H2O + 1-phosphatidyl-1D-myo-inositol 3,5-bisphosphate (1-18:1, 2-16:1) → pmet_r_3179  (cell envelope)
   Genes: INP52 [YNL106C] or INP53 [YOR109W]

153. PI 3,5-P2 phosphatase (1-18:1, 2-16:1), cell envelope (No1) (r_3179No1)
   2.5253e-05 prot_P50942 [cytoplasm] + pmet_r_3179 [cell envelope] → phosphate [cell envelope] + 1-phosphatidyl-1D-myo-inositol 3-phosphate (1-18:1, 2-16:1) [cell envelope]
   Genes: INP52 [YNL106C]

154. PI 3-P phosphatase (1-18:1, 2-16:1), cell envelope (arm) (arm_r_3115)
   H2O + 1-phosphatidyl-1D-myo-inositol 3-phosphate (1-18:1, 2-16:1) → pmet_r_3115  (cell envelope)
   Genes: INP52 [YNL106C] or INP53 [YOR109W]

155. PI 3-P phosphatase (1-18:1, 2-16:1), cell envelope (No1) (r_3115No1)
   2.5253e-05 prot_P50942 [cytoplasm] + pmet_r_3115 [cell envelope] → 1-phosphatidyl-1D-myo-inositol (1-18:1, 2-16:1) [cell envelope] + phosphate [cell envelope]
   Genes: INP52 [YNL106C]

156. phosphatidylinositol 4-kinase (1-18:1, 2-16:1), cell envelope (arm) (arm_r_2823)
   ATP + 1-phosphatidyl-1D-myo-inositol (1-18:1, 2-16:1) → pmet_r_2823  (cell envelope)
   Genes: LSB6 [YJL100W] or STT4 [YLR305C]

157. phosphatidylinositol 4-kinase (1-18:1, 2-16:1), cell envelope (No1) (r_2823No1)
   0.00010028 prot_P42951 [cytoplasm] + pmet_r_2823 [cell envelope] → H+ [cell envelope] + ADP [cell envelope] + 1-phosphatidyl-1D-myo-inositol 4-phosphate (1-18:1, 2-16:1) [cell envelope]
   Genes: LSB6 [YJL100W]

158. PI 4-P 5-kinase (1-18:1, 2-16:1), cell envelope (No1) (r_2871No1)
   ATP [cell envelope] + 1-phosphatidyl-1D-myo-inositol 4-phosphate (1-18:1, 2-16:1) [cell envelope] + 0.00015525 prot_P38994 [cytoplasm] → H+ [cell envelope] + ADP [cell envelope] + 1-phosphatidyl-1D-myo-inositol 4,5-bisphosphate (1-18:1, 2-16:1) [cell envelope]
   Genes: MSS4 [YDR208W]

159. PI 4,5-P2 phosphatase (1-18:1, 2-16:1), cell envelope (arm) (arm_r_3195)
   1-phosphatidyl-1D-myo-inositol 4,5-bisphosphate (1-18:1, 2-16:1) + H2O → pmet_r_3195  (cell envelope)
   Genes: INP51 [YIL002C] or INP52 [YNL106C] or INP53 [YOR109W]

160. PI 4,5-P2 phosphatase (1-18:1, 2-16:1), cell envelope (No1) (r_3195No1)
   2.5253e-05 prot_P40559 [cytoplasm] + pmet_r_3195 [cell envelope] → 1-phosphatidyl-1D-myo-inositol 4-phosphate (1-18:1, 2-16:1) [cell envelope] + phosphate [cell envelope]
   Genes: INP51 [YIL002C]

161. PI 4-P phosphatase (1-18:1, 2-16:1), cell envelope (arm) (arm_r_3147)
   1-phosphatidyl-1D-myo-inositol 4-phosphate (1-18:1, 2-16:1) + H2O → pmet_r_3147  (cell envelope)
   Genes: INP52 [YNL106C] or INP53 [YOR109W]

162. PI 4-P phosphatase (1-18:1, 2-16:1), cell envelope (No1) (r_3147No1)
   2.5253e-05 prot_P50942 [cytoplasm] + pmet_r_3147 [cell envelope] → 1-phosphatidyl-1D-myo-inositol (1-18:1, 2-16:1) [cell envelope] + phosphate [cell envelope]
   Genes: INP52 [YNL106C]

163. PI 4-P phosphatase (1-18:1, 2-16:1), cell envelope (No2) (r_3147No2)
   2.5253e-05 prot_Q12271 [cytoplasm] + pmet_r_3147 [cell envelope] → 1-phosphatidyl-1D-myo-inositol (1-18:1, 2-16:1) [cell envelope] + phosphate [cell envelope]
   Genes: INP53 [YOR109W]

164. PI 4,5-P2 phosphatase (1-18:1, 2-16:1), cell envelope (No2) (r_3195No2)
   2.5253e-05 prot_P50942 [cytoplasm] + pmet_r_3195 [cell envelope] → 1-phosphatidyl-1D-myo-inositol 4-phosphate (1-18:1, 2-16:1) [cell envelope] + phosphate [cell envelope]
   Genes: INP52 [YNL106C]

165. PI 4,5-P2 phosphatase (1-18:1, 2-16:1), cell envelope (No3) (r_3195No3)
   2.5253e-05 prot_Q12271 [cytoplasm] + pmet_r_3195 [cell envelope] → 1-phosphatidyl-1D-myo-inositol 4-phosphate (1-18:1, 2-16:1) [cell envelope] + phosphate [cell envelope]
   Genes: INP53 [YOR109W]

166. phosphatidylinositol 4-kinase (1-18:1, 2-16:1), cell envelope (No2) (r_2823No2)
   0.00010028 prot_P37297 [cytoplasm] + pmet_r_2823 [cell envelope] → H+ [cell envelope] + ADP [cell envelope] + 1-phosphatidyl-1D-myo-inositol 4-phosphate (1-18:1, 2-16:1) [cell envelope]
   Genes: STT4 [YLR305C]

167. PI 3-P phosphatase (1-18:1, 2-16:1), cell envelope (No2) (r_3115No2)
   2.5253e-05 prot_Q12271 [cytoplasm] + pmet_r_3115 [cell envelope] → 1-phosphatidyl-1D-myo-inositol (1-18:1, 2-16:1) [cell envelope] + phosphate [cell envelope]
   Genes: INP53 [YOR109W]

168. PI 3,5-P2 phosphatase (1-18:1, 2-16:1), cell envelope (No2) (r_3179No2)
   2.5253e-05 prot_Q12271 [cytoplasm] + pmet_r_3179 [cell envelope] → phosphate [cell envelope] + 1-phosphatidyl-1D-myo-inositol 3-phosphate (1-18:1, 2-16:1) [cell envelope]
   Genes: INP53 [YOR109W]

169. PI 3,5-P2 phosphatase (1-16:0, 2-18:1), cell envelope (arm) (arm_r_3180)
   H2O + 1-phosphatidyl-1D-myo-inositol 3,5-bisphosphate (1-16:0, 2-18:1) → pmet_r_3180  (cell envelope)
   Genes: INP52 [YNL106C] or INP53 [YOR109W]

170. PI 3,5-P2 phosphatase (1-16:0, 2-18:1), cell envelope (No1) (r_3180No1)
   2.5253e-05 prot_P50942 [cytoplasm] + pmet_r_3180 [cell envelope] → phosphate [cell envelope] + 1-phosphatidyl-1D-myo-inositol 3-phosphate (1-16:0, 2-18:1) [cell envelope]
   Genes: INP52 [YNL106C]

171. PI 3-P phosphatase (1-16:0, 2-18:1), cell envelope (arm) (arm_r_3116)
   H2O + 1-phosphatidyl-1D-myo-inositol 3-phosphate (1-16:0, 2-18:1) → pmet_r_3116  (cell envelope)
   Genes: INP52 [YNL106C] or INP53 [YOR109W]

172. PI 3-P phosphatase (1-16:0, 2-18:1), cell envelope (No1) (r_3116No1)
   2.5253e-05 prot_P50942 [cytoplasm] + pmet_r_3116 [cell envelope] → 1-phosphatidyl-1D-myo-inositol (1-16:0, 2-18:1) [cell envelope] + phosphate [cell envelope]
   Genes: INP52 [YNL106C]

173. phosphatidylinositol 4-kinase (1-16:0, 2-18:1), cell envelope (arm) (arm_r_2824)
   ATP + 1-phosphatidyl-1D-myo-inositol (1-16:0, 2-18:1) → pmet_r_2824  (cell envelope)
   Genes: LSB6 [YJL100W] or STT4 [YLR305C]

174. phosphatidylinositol 4-kinase (1-16:0, 2-18:1), cell envelope (No1) (r_2824No1)
   0.00010028 prot_P42951 [cytoplasm] + pmet_r_2824 [cell envelope] → H+ [cell envelope] + ADP [cell envelope] + 1-phosphatidyl-1D-myo-inositol 4-phosphate (1-16:0, 2-18:1) [cell envelope]
   Genes: LSB6 [YJL100W]

175. PI 4-P 5-kinase (1-16:0, 2-18:1), cell envelope (No1) (r_2872No1)
   ATP [cell envelope] + 1-phosphatidyl-1D-myo-inositol 4-phosphate (1-16:0, 2-18:1) [cell envelope] + 0.00015525 prot_P38994 [cytoplasm] → H+ [cell envelope] + ADP [cell envelope] + 1-phosphatidyl-1D-myo-inositol 4,5-bisphosphate (1-16:0, 2-18:1) [cell envelope]
   Genes: MSS4 [YDR208W]

176. PI 4,5-P2 phosphatase (1-16:0, 2-18:1), cell envelope (arm) (arm_r_3196)
   1-phosphatidyl-1D-myo-inositol 4,5-bisphosphate (1-16:0, 2-18:1) + H2O → pmet_r_3196  (cell envelope)
   Genes: INP51 [YIL002C] or INP52 [YNL106C] or INP53 [YOR109W]

177. PI 4,5-P2 phosphatase (1-16:0, 2-18:1), cell envelope (No1) (r_3196No1)
   2.5253e-05 prot_P40559 [cytoplasm] + pmet_r_3196 [cell envelope] → 1-phosphatidyl-1D-myo-inositol 4-phosphate (1-16:0, 2-18:1) [cell envelope] + phosphate [cell envelope]
   Genes: INP51 [YIL002C]

178. PI 4-P phosphatase (1-16:0, 2-18:1), cell envelope (arm) (arm_r_3148)
   1-phosphatidyl-1D-myo-inositol 4-phosphate (1-16:0, 2-18:1) + H2O → pmet_r_3148  (cell envelope)
   Genes: INP52 [YNL106C] or INP53 [YOR109W]

179. PI 4-P phosphatase (1-16:0, 2-18:1), cell envelope (No1) (r_3148No1)
   2.5253e-05 prot_P50942 [cytoplasm] + pmet_r_3148 [cell envelope] → 1-phosphatidyl-1D-myo-inositol (1-16:0, 2-18:1) [cell envelope] + phosphate [cell envelope]
   Genes: INP52 [YNL106C]

180. PI 4-P phosphatase (1-16:0, 2-18:1), cell envelope (No2) (r_3148No2)
   2.5253e-05 prot_Q12271 [cytoplasm] + pmet_r_3148 [cell envelope] → 1-phosphatidyl-1D-myo-inositol (1-16:0, 2-18:1) [cell envelope] + phosphate [cell envelope]
   Genes: INP53 [YOR109W]

181. PI 4,5-P2 phosphatase (1-16:0, 2-18:1), cell envelope (No2) (r_3196No2)
   2.5253e-05 prot_P50942 [cytoplasm] + pmet_r_3196 [cell envelope] → 1-phosphatidyl-1D-myo-inositol 4-phosphate (1-16:0, 2-18:1) [cell envelope] + phosphate [cell envelope]
   Genes: INP52 [YNL106C]

182. PI 4,5-P2 phosphatase (1-16:0, 2-18:1), cell envelope (No3) (r_3196No3)
   2.5253e-05 prot_Q12271 [cytoplasm] + pmet_r_3196 [cell envelope] → 1-phosphatidyl-1D-myo-inositol 4-phosphate (1-16:0, 2-18:1) [cell envelope] + phosphate [cell envelope]
   Genes: INP53 [YOR109W]

183. phosphatidylinositol 4-kinase (1-16:0, 2-18:1), cell envelope (No2) (r_2824No2)
   0.00010028 prot_P37297 [cytoplasm] + pmet_r_2824 [cell envelope] → H+ [cell envelope] + ADP [cell envelope] + 1-phosphatidyl-1D-myo-inositol 4-phosphate (1-16:0, 2-18:1) [cell envelope]
   Genes: STT4 [YLR305C]

184. PI 3-P phosphatase (1-16:0, 2-18:1), cell envelope (No2) (r_3116No2)
   2.5253e-05 prot_Q12271 [cytoplasm] + pmet_r_3116 [cell envelope] → 1-phosphatidyl-1D-myo-inositol (1-16:0, 2-18:1) [cell envelope] + phosphate [cell envelope]
   Genes: INP53 [YOR109W]

185. PI 3,5-P2 phosphatase (1-16:0, 2-18:1), cell envelope (No2) (r_3180No2)
   2.5253e-05 prot_Q12271 [cytoplasm] + pmet_r_3180 [cell envelope] → phosphate [cell envelope] + 1-phosphatidyl-1D-myo-inositol 3-phosphate (1-16:0, 2-18:1) [cell envelope]
   Genes: INP53 [YOR109W]

186. PI 3,5-P2 phosphatase (1-16:1, 2-18:1), cell envelope (arm) (arm_r_3181)
   H2O + 1-phosphatidyl-1D-myo-inositol 3,5-bisphosphate (1-16:1, 2-18:1) → pmet_r_3181  (cell envelope)
   Genes: INP52 [YNL106C] or INP53 [YOR109W]

187. PI 3,5-P2 phosphatase (1-16:1, 2-18:1), cell envelope (No1) (r_3181No1)
   2.5253e-05 prot_P50942 [cytoplasm] + pmet_r_3181 [cell envelope] → phosphate [cell envelope] + 1-phosphatidyl-1D-myo-inositol 3-phosphate (1-16:1, 2-18:1) [cell envelope]
   Genes: INP52 [YNL106C]

188. PI 3-P phosphatase (1-16:1, 2-18:1), cell envelope (arm) (arm_r_3117)
   H2O + 1-phosphatidyl-1D-myo-inositol 3-phosphate (1-16:1, 2-18:1) → pmet_r_3117  (cell envelope)
   Genes: INP52 [YNL106C] or INP53 [YOR109W]

189. PI 3-P phosphatase (1-16:1, 2-18:1), cell envelope (No1) (r_3117No1)
   2.5253e-05 prot_P50942 [cytoplasm] + pmet_r_3117 [cell envelope] → 1-phosphatidyl-1D-myo-inositol (1-16:1, 2-18:1) [cell envelope] + phosphate [cell envelope]
   Genes: INP52 [YNL106C]

190. phosphatidylinositol 4-kinase (1-16:1, 2-18:1), cell envelope (arm) (arm_r_2825)
   ATP + 1-phosphatidyl-1D-myo-inositol (1-16:1, 2-18:1) → pmet_r_2825  (cell envelope)
   Genes: LSB6 [YJL100W] or STT4 [YLR305C]

191. phosphatidylinositol 4-kinase (1-16:1, 2-18:1), cell envelope (No1) (r_2825No1)
   0.00010028 prot_P42951 [cytoplasm] + pmet_r_2825 [cell envelope] → H+ [cell envelope] + ADP [cell envelope] + 1-phosphatidyl-1D-myo-inositol 4-phosphate (1-16:1, 2-18:1) [cell envelope]
   Genes: LSB6 [YJL100W]